Exchange and demand reactions in Prevotella denticola F0289
Subsystem of KBase model GCF_000193395.1, a genome-scale metabolic model of Prevotella denticola F0289. It holds 44 reactions.

Boundary reactions, extracellular space, leaves the system: CO2; Deoxyuridine; Vitamin B12r; Guanosine; Deoxycytidine; L-Lysine; Hg2+; Cytidine; Deoxyadenosine; XAN; HYXN; Adenosine; Deoxyinosine; Uracil; Deoxyguanosine; Uridine; Thymidine; Cd2+; Cbl; Inosine; chromate; Glycerol; Vitamin B12; Pb.

Boundary reactions, extracellular space, both ways: Fe2+; Co2+; Mg; Zn2+; Mn2+; Cl-; fe3; D-Glucose; NH3; Na+; Phosphate; Ca2+; K+; O2; H+; H2O; Cu2+; Sulfate.

Boundary reactions, cytosol, leaves the system: glycogen(n-1); Biomass.